One subsystem of AGORA2 Salmonella enterica subsp enterica serovar Agona str 13 E 05, a genome-scale metabolic model of Salmonella enterica subsp enterica serovar Agona str 13 E 05, version 2.01: 3 reactions and 2 genes.

1. 6, 7-Dihydropteridine Reductase, EC 1.5.1.34
   6,7-dihydrobiopterin + proton + Nicotinamide adenine dinucleotide - reduced -> Nicotinamide adenine dinucleotide + 5,6,7,8-tetrahydrobiopterin  (cytosol)
   Genes: SA13_RS09815
   MetaNetX MNXR97436

2. GTP Cyclohydrolase I, EC 3.5.4.16
   GTP + Water -> 7,8-dihydroneopterin 3-triphosphate(4-) + Formate + proton  (cytosol)
   Genes: 1265638.3.3702_1.peg
   Rhea 17476; KEGG R00424; MetaNetX MNXR100453

3. NADPH:6, 7-Dihydropteridine Oxidoreductase Ec:1.5.1.34
   6,7-dihydrobiopterin + proton + Nicotinamide adenine dinucleotide phosphate - reduced -> Nicotinamide adenine dinucleotide phosphate + 5,6,7,8-tetrahydrobiopterin  (cytosol)
   Genes: SA13_RS09815
   MetaNetX MNXR105334

Genes: SA13_RS09815, 1265638.3.3702_1.peg

Subsystem: Tetrahydrobiopterin metabolism